2-methylcitrate cycle II in an organism or community that the file does not name
Subsystem of output_orthofinder_from_HS (PaulineGHG/aucomana), a genome-scale metabolic model of an organism or community that the file does not name. It holds 4 reactions and 4 genes.

1. aconitate hydratase 2 (4.2.1.99-RXN)
   (2R,3S)-2-methylisocitrate ⇌ cis-2-methylaconitate + H2O  (cytosol)
   Genes: EC042_0117

2. methylisocitrate lyase (METHYLISOCITRATE-LYASE-RXN)
   (2R,3S)-2-methylisocitrate ⇌ succinate + pyruvate  (cytosol)
   Genes: EC042_0367

3. propionate--CoA ligase (PROPIONATE--COA-LIGASE-RXN)
   CoA + propanoate + ATP → propanoyl-CoA + diphosphate + AMP  (cytosol)
   Genes: EC042_0371

4. 2-methylcitrate synthase (2-METHYLCITRATE-SYNTHASE-RXN)
   propanoyl-CoA + H2O + oxaloacetate ⇌ (2S,3S)-2-methylcitrate + CoA + H+  (cytosol)
   Genes: EC042_0369

Genes: EC042_0369, EC042_0117, EC042_0367, EC042_0371